# Bacterial invasion of epithelial cells - Staphylococcus aureus USA300-ISMMS1 (MRSA)
KEGG pathway saui05100
Organism: Staphylococcus aureus USA300-ISMMS1 (MRSA) (Prokaryotes > Bacteria > Bacilli > Staphylococcus)
Projected from a reference pathway through KEGG orthologs, so not all of it need apply to this organism.
Class: Human Diseases > Infectious disease: bacterial

Many pathogenic bacteria can invade phagocytic and non-phagocytic cells and colonize them intracellularly, then become disseminated to other cells. Invasive bacteria induce their own uptake by non-phagocytic host cells (e.g. epithelial cells) using two mechanisms referred to as zipper model and trigger model. Listeria, Staphylococcus, Streptococcus, and Yersinia are examples of bacteria that enter using the zipper model. These bacteria express proteins on their surfaces that interact with cellular receptors, initiating signalling cascades that result in close apposition of the cellular membrane around the entering bacteria. Shigella and Salmonella are the examples of bacteria entering cells using the trigger model. These bacteria use type III secretion systems to inject protein effectors that interact with the actin cytoskeleton.

## Genes
* AZ30_13115: fibronectin-binding protein A [K13732]
* AZ30_13110: fibronectin-binding protein A [K13733]
